Naphthalene degradation in Staphylococcus aureus subsp aureus CIG1176
Subsystem of AGORA2 Staphylococcus aureus subsp aureus CIG1176, a genome-scale metabolic model of Staphylococcus aureus subsp aureus CIG1176, version 2.01. It holds 3 reactions and 1 gene.

reaction | equation | compartment | EC | gene rule | PMID
HSNOOX: salicylate,NADH:oxygen oxidoreductase | 4-Hydroxymethylsalicylate + 2 H+ + NADH + O2 → 4-Hydroxymethylcatechol + CO2 + H2O + NAD+ | cytosol | 1.14.13.1 | DH40_RS04605 | -
MCREAOOX: salicylate,NADH:oxygen oxidoreductase | 2 H+ + m-Cresotic acid + NADH + O2 → 4-Methylcatechol + CO2 + H2O + NAD+ | cytosol | 1.14.13.1 | DH40_RS04605 | -
SNOOX: salicylate,NADH:oxygen oxidoreductase | 3-Methylsalicylate + 2 H+ + NADH + O2 → 3-Methylcatechol + CO2 + H2O + NAD+ | cytosol | 1.14.13.1 | DH40_RS04605 | -